bin_023 (David-Lee86/min-com-choc): CDP-diacylglycerol biosynthesis I
Organism: an organism or community that the file does not name
4 reactions and 2 genes.

1. sn-Glycerol-3-phosphate:NAD+ 2-oxidoreductase (GLYC3PDEHYDROGBIOSYN-RXN)
   glycerone phosphate + NAD(P)H + H+ -> sn-glycerol 3-phosphate + NAD(P)+  (cytosol)

2. stearoyl-glycerol-3-phosphate O-acyltransferase (RXN-1381)
   an acyl-CoA + sn-glycerol 3-phosphate -> a 2-lysophosphatidate + CoA  (cytosol)
   Genes: bin_023_contig69_66675_69146_-

3. 1-acyl-sn-glycero-3-phosphate acyltransferase (RXN-1623)
   an acyl-CoA + a 2-lysophosphatidate -> a phosphatidate + CoA  (cytosol)

4. CDP diglyceride pyrophosphorylase (CDPDIGLYSYN-RXN)
   CTP + a phosphatidate + H+ -> a CDP-diacylglycerol + diphosphate  (cytosol)
   Genes: bin_023_contig83_116629_117120_-

Genes: bin_023_contig69_66675_69146_-, bin_023_contig83_116629_117120_-